ViNE_precursor (diCenzo-GC/ViNE_Reconstruction): spermidine biosynthesis I
Organism: an organism or community that the file does not name
8 reactions and 64 genes.

1. adenosylmethionine decarboxylase (NoduleIId_SAMDECARB-RXN_C)
   NoduleIId_PROTON + NoduleIId_S-ADENOSYLMETHIONINE → NoduleIId_CARBON-DIOXIDE + NoduleIId_S-ADENOSYLMETHIONINAMINE  (C)
   Genes: NoduleIId_MtrunA17Chr4g0066361 or NoduleIId_MtrunA17Chr4R0095640 or NoduleIId_MtrunA17Chr4g0020171 or NoduleIId_MtrunA17Chr4g0020181 or NoduleIId_MtrunA17Chr7g0220801 or NoduleIId_MtrunA17Chr7g0220831 or NoduleIId_MtrunA17Chr7g0220841 or NoduleIId_MtrunA17Chr8g0368651 or NoduleIId_MtrunA17Chr8g0368661 or NoduleIId_MtrunA17Chr2g0286961

2. spermidine synthase (NoduleIId_SPERMIDINESYN-RXN_C)
   NoduleIId_PUTRESCINE + NoduleIId_S-ADENOSYLMETHIONINAMINE → NoduleIId_PROTON + NoduleIId_5-METHYLTHIOADENOSINE + NoduleIId_SPERMIDINE  (C)
   Genes: NoduleIId_MtrunA17Chr1g0158851 or NoduleIId_MtrunA17Chr3g0117881 or NoduleIId_MtrunA17Chr1g0150851 or NoduleIId_MtrunA17Chr3g0126551 or NoduleIId_MtrunA17Chr5g0413701 or NoduleIId_MtrunA17Chr3g0136181

3. adenosylmethionine decarboxylase (NoduleIIp_SAMDECARB-RXN_C)
   NoduleIIp_PROTON + NoduleIIp_S-ADENOSYLMETHIONINE → NoduleIIp_CARBON-DIOXIDE + NoduleIIp_S-ADENOSYLMETHIONINAMINE  (C)
   Genes: NoduleIIp_MtrunA17Chr4g0066361 or NoduleIIp_MtrunA17Chr4R0095640 or NoduleIIp_MtrunA17Chr4g0020171 or NoduleIIp_MtrunA17Chr4g0020181 or NoduleIIp_MtrunA17Chr7g0220801 or NoduleIIp_MtrunA17Chr7g0220831 or NoduleIIp_MtrunA17Chr7g0220841 or NoduleIIp_MtrunA17Chr8g0368651 or NoduleIIp_MtrunA17Chr8g0368661 or NoduleIIp_MtrunA17Chr2g0286961

4. spermidine synthase (NoduleIIp_SPERMIDINESYN-RXN_C)
   NoduleIIp_PUTRESCINE + NoduleIIp_S-ADENOSYLMETHIONINAMINE → NoduleIIp_PROTON + NoduleIIp_5-METHYLTHIOADENOSINE + NoduleIIp_SPERMIDINE  (C)
   Genes: NoduleIIp_MtrunA17Chr1g0158851 or NoduleIIp_MtrunA17Chr3g0117881 or NoduleIIp_MtrunA17Chr1g0150851 or NoduleIIp_MtrunA17Chr3g0126551 or NoduleIIp_MtrunA17Chr5g0413701 or NoduleIIp_MtrunA17Chr3g0136181

5. adenosylmethionine decarboxylase (NoduleIZ_SAMDECARB-RXN_C)
   NoduleIZ_PROTON + NoduleIZ_S-ADENOSYLMETHIONINE → NoduleIZ_CARBON-DIOXIDE + NoduleIZ_S-ADENOSYLMETHIONINAMINE  (C)
   Genes: NoduleIZ_MtrunA17Chr4g0066361 or NoduleIZ_MtrunA17Chr4R0095640 or NoduleIZ_MtrunA17Chr4g0020171 or NoduleIZ_MtrunA17Chr4g0020181 or NoduleIZ_MtrunA17Chr7g0220801 or NoduleIZ_MtrunA17Chr7g0220831 or NoduleIZ_MtrunA17Chr7g0220841 or NoduleIZ_MtrunA17Chr8g0368651 or NoduleIZ_MtrunA17Chr8g0368661 or NoduleIZ_MtrunA17Chr2g0286961

6. spermidine synthase (NoduleIZ_SPERMIDINESYN-RXN_C)
   NoduleIZ_PUTRESCINE + NoduleIZ_S-ADENOSYLMETHIONINAMINE → NoduleIZ_PROTON + NoduleIZ_5-METHYLTHIOADENOSINE + NoduleIZ_SPERMIDINE  (C)
   Genes: NoduleIZ_MtrunA17Chr1g0158851 or NoduleIZ_MtrunA17Chr3g0117881 or NoduleIZ_MtrunA17Chr1g0150851 or NoduleIZ_MtrunA17Chr3g0126551 or NoduleIZ_MtrunA17Chr5g0413701 or NoduleIZ_MtrunA17Chr3g0136181

7. adenosylmethionine decarboxylase (NoduleIII_SAMDECARB-RXN_C)
   NoduleIII_PROTON + NoduleIII_S-ADENOSYLMETHIONINE → NoduleIII_CARBON-DIOXIDE + NoduleIII_S-ADENOSYLMETHIONINAMINE  (C)
   Genes: NoduleIII_MtrunA17Chr4g0066361 or NoduleIII_MtrunA17Chr4R0095640 or NoduleIII_MtrunA17Chr4g0020171 or NoduleIII_MtrunA17Chr4g0020181 or NoduleIII_MtrunA17Chr7g0220801 or NoduleIII_MtrunA17Chr7g0220831 or NoduleIII_MtrunA17Chr7g0220841 or NoduleIII_MtrunA17Chr8g0368651 or NoduleIII_MtrunA17Chr8g0368661 or NoduleIII_MtrunA17Chr2g0286961

8. spermidine synthase (NoduleIII_SPERMIDINESYN-RXN_C)
   NoduleIII_PUTRESCINE + NoduleIII_S-ADENOSYLMETHIONINAMINE → NoduleIII_PROTON + NoduleIII_5-METHYLTHIOADENOSINE + NoduleIII_SPERMIDINE  (C)
   Genes: NoduleIII_MtrunA17Chr1g0158851 or NoduleIII_MtrunA17Chr3g0117881 or NoduleIII_MtrunA17Chr1g0150851 or NoduleIII_MtrunA17Chr3g0126551 or NoduleIII_MtrunA17Chr5g0413701 or NoduleIII_MtrunA17Chr3g0136181